Organism: Mus musculus
Category: Metabolic
Propagated by homology from PW024780

## Description
A triglyceride (TG, triacylglycerol, TAG, or triacylglyceride) is an ester derived from glycerol and three fatty acids. Triglycerides are the main constituents of body fat in humans and other animals, as well as vegetable fat. They are also present in the blood to enable the bidirectional transference of adipose fat and blood glucose from the liver, and are a major component of human skin oils. (Wikipedia) De novo biosynthesis of triglycerides is also known as the phosphatidic acid pathway, and it is mainly associated with the liver and adipose tissue. All membrane-localized enzymes are coloured dark green in the image. First, dihydroxyacetone phosphate (or glycerone phosphate) from glycolysis is used by the cytosolic enzyme glycerol-3-phosphate dehydrogenase [NAD(+)] to synthesize sn-glycerol 3-phosphate. Second, the mitochondrial outer membrane enzyme glycerol-3-phosphate acyltransferase esterifies an acyl-group to the sn-1 position of sn-glycerol 3-phosphate to form 1-acyl-sn-glycerol 3-phosphate (lysophosphatidic acid or LPA). The next three steps are localized to the endoplasmic reticulum membrane. The enzyme 1-acyl-sn-glycerol-3-phosphate acyltransferase converts LPA into phosphatidic acid (1,2-diacyl-sn-glycerol 3-phosphate) by esterifying an acyl-group to the sn-2 position of the glycerol backbone. Next, magnesium-dependent phosphatidate phosphatase catalyzes the conversion of phosphatidic acid into diacylglycerol. Last, the enzyme diacylglycerol O-acyltransferase synthesizes triacylglycerol from diacylglycerol and a fatty acyl-CoA.

## Proteins
Glycerol-3-phosphate dehydrogenase [NAD(+)], cytoplasmic (Gpd1, P13707); Glycerol-3-phosphate dehydrogenase [NAD(+)], cytoplasmic (Gpd1, Q5DTS5); Glycerol-3-phosphate acyltransferase; 1-acyl-sn-glycerol-3-phosphate acyltransferase

## Genes in the diagram
Gpam, Agpat1, Lpin1, Dgat1

## Metabolites
cis-Vaccenoyl-CoA; Clupanodonoyl-CoA; Coenzyme A; DG(24:1(15Z)/18:1(11Z)/0:0); Dihydroxyacetone phosphate; Glycerol 3-phosphate; Hydrogen Ion; LysoPA(24:1(15Z)/0:0); NAD; NADH; Nervonoyl-CoA; PA(24:1(15Z)/18:1(11Z)); Phosphate; TG(24:1(15Z)/18:1(11Z)/22:5(7Z,10Z,13Z,16Z,19Z)); Water

## Reactions among these elements
1. Dihydroxyacetone phosphate + NADH => Glycerol 3-phosphate + NAD; catalysed by Glycerol-3-phosphate dehydrogenase [NAD(+)], cytoplasmic (Gpd1)
2. Nervonoyl-CoA + Glycerol 3-phosphate => Coenzyme A + LysoPA(24:1(15Z)/0:0); catalysed by Glycerol-3-phosphate acyltransferase (Gpam)
3. LysoPA(24:1(15Z)/0:0) + cis-Vaccenoyl-CoA => Coenzyme A + PA(24:1(15Z)/18:1(11Z)); catalysed by 1-Acyl-sn-glycerol-3-phosphate acyltransferase
4. PA(24:1(15Z)/18:1(11Z)) + Water => DG(24:1(15Z)/18:1(11Z)/0:0) + Phosphate; catalysed by Phosphatidate phosphatase
5. DG(24:1(15Z)/18:1(11Z)/0:0) + Clupanodonoyl-CoA => TG(24:1(15Z)/18:1(11Z)/22:5(7Z,10Z,13Z,16Z,19Z)) + Coenzyme A; catalysed by Diacylglycerol O-acyltransferase

Pathway: De Novo Triacylglycerol Biosynthesis TG(24:1(15Z)/18:1(11Z)/22:5(7Z,10Z,13Z,16Z,19Z)) (PW138907)